Mismatch repair - Dehalococcoides mccartyi GY50
KEGG pathway dmg03430
Organism: Dehalococcoides mccartyi GY50 (Prokaryotes > Bacteria > Chloroflexota > Dehalococcoides)
Genes are placed on KEGG's reference pathway by orthology. The organism may not use every step.
Class: Genetic Information Processing > Replication and repair

Genes:
- mutS (GY50_1025): DNA mismatch repair protein, MutS [K03555]
- mutL (GY50_0999): DNA mismatch repair protein MutL [K03572]
- pcrA (GY50_1001): DNA helicase II / ATP-dependent DNA helicase PcrA [K03657; EC 5.6.2.4]
- recJ (GY50_0846): single-stranded-DNA-specific exonuclease [K07462; EC 3.1.-.-]
- ssb (GY50_0931): single-strand DNA-binding protein [K03111]
- priB (GY50_0110): single-strand-binding protein/primosomal replication protein N [K03111]
- dnaE (GY50_1294): DNA polymerase III subunit alpha [K02337; EC 2.7.7.7]
- dnaN (GY50_1032): DNA polymerase III subunit beta [K02338; EC 2.7.7.7]
- dnaN (GY50_0709): DNA polymerase III subunit beta [K02338; EC 2.7.7.7]
- dnaX (GY50_0512): DNA polymerase III subunits gamma and tau [K02343; EC 2.7.7.7]
- holA (GY50_0048): DNA polymerase III subunit delta [K02340; EC 2.7.7.7]
- holB (GY50_0461): DNA polymerase III subunit delta' [K02341; EC 2.7.7.7]
- ligA (GY50_0524): DNA ligase, NAD-dependent [K01972; EC 6.5.1.2]
